F3R08 (sirno/niche_expansion_data): Murein Recycling
Organism: an organism or community that the file does not name
29 reactions and 20 genes.
The model file names no subsystems; reactions are grouped by the subsystem or pathway that their identifiers have in BiGG, VMH, KEGG or MetaCyc, so a group may be only a fragment of its pathway.

- H2O + Two disacharide linked murein units, tripeptide crosslinked tetrapeptide (A2pm->D-ala) (middle of chain) => Two linked disacharide tetrapeptide and tripeptide murein units (uncrosslinked, middle of chain) in the periplasm. Murein D,D-endopeptidase (murein3px4p) (periplasm), encoded by SEED_fig_6666666_304738_peg_1601 or SEED_fig_6666666_304738_peg_2646.
- Two linked disacharide tetrapeptide and tripeptide murein units (uncrosslinked, middle of chain) => N-Acetyl-D-glucosamine(anhydrous)N-Acetylmuramyl-tripeptide + N-Acetyl-D-glucosamine(anhydrous)N-Acetylmuramyl-tetrapeptide in the periplasm. Murein lytic transglycosylase (murein4p3p) (periplasm), encoded by SEED_fig_6666666_304738_peg_1117 or SEED_fig_6666666_304738_peg_1605 or SEED_fig_6666666_304738_peg_2248 or SEED_fig_6666666_304738_peg_241 or SEED_fig_6666666_304738_peg_529.
- N-Acetyl-D-glucosamine(anhydrous)N-Acetylmuramyl-tripeptide + H2O => L-alanine-D-glutamate-meso-2,6-diaminoheptanedioate + N-Acetyl-D-glucosamine(anhydrous)N-Acetylmuramic acid in the periplasm. N-Acetyl-D-glucosamine(anhydrous)N-Acetylmuramyl-tripeptide amidase (periplasm), encoded by SEED_fig_6666666_304738_peg_991.
- ATP [cytosol] + H2O [cytosol] + L-alanine-D-glutamate-meso-2,6-diaminoheptanedioate [periplasm] => L-alanine-D-glutamate-meso-2,6-diaminoheptanedioate [cytosol] + ADP [cytosol] + H+ [cytosol] + Phosphate [cytosol]. Tripeptide (LalaDgluMdap) transport via ABC system (periplasm), encoded by SEED_fig_6666666_304738_peg_3067.
- L-alanine-D-glutamate-meso-2,6-diaminoheptanedioate + ATP + UDP-N-acetylmuramate => ADP + H+ + Phosphate + UDP-N-acetylmuramoyl-L-alanyl-D-gamma-glutamyl-meso-2,6-diaminopimelate in the cytosol. UDP-N-acetylmuramate:L-alanyl-gamma-D-glutamyl-meso-diaminopimelate ligase, encoded by SEED_fig_6666666_304738_peg_2487.
- N-Acetyl-D-glucosamine(anhydrous)N-Acetylmuramic acid [periplasm] + H+ [periplasm] => N-Acetyl-D-glucosamine(anhydrous)N-Acetylmuramic acid [cytosol] + H+ [cytosol]. GlcNAc-anhMurNAc transport in via proton symport (periplasm), encoded by SEED_fig_6666666_304738_peg_9.
- N-Acetyl-D-glucosamine(anhydrous)N-Acetylmuramic acid + H2O => N-Acetyl-D-glucosamine + 1,6-anhydrous-N-Acetylmuramate in the cytosol. N-Acetyl-D-glucosamine(anhydrous)N-Acetylmuramyl beta -1,4-N-acetylglucosaminidase, encoded by SEED_fig_6666666_304738_peg_617.
- N-Acetyl-D-glucosamine + ATP => N-Acetyl-D-glucosamine 6-phosphate + ADP + H+ in the cytosol. N-acetylglucosamine kinase (EC 2.7.1.59), no gene assigned.
- 1,6-anhydrous-N-Acetylmuramate + ATP + H2O => N-acetylmuramate 6-phosphate + ADP + H+ in the cytosol. 1,6-anhydrous-N-Acetylmuramate kinase, encoded by SEED_fig_6666666_304738_peg_2927.
- N-Acetyl-D-glucosamine(anhydrous)N-Acetylmuramyl-tripeptide [periplasm] + H+ [periplasm] => N-Acetyl-D-glucosamine(anhydrous)N-Acetylmuramyl-tripeptide [cytosol] + H+ [cytosol]. GlcNAc-anhMurNAc tripeptide transport in via proton symport (periplasm), encoded by SEED_fig_6666666_304738_peg_9.
- N-Acetyl-D-glucosamine(anhydrous)N-Acetylmuramyl-tripeptide + H2O => L-alanine-D-glutamate-meso-2,6-diaminoheptanedioate + N-Acetyl-D-glucosamine(anhydrous)N-Acetylmuramic acid in the cytosol. N-Acetyl-D-glucosamine(anhydrous)N-Acetylmuramyl-tripeptide amidase, encoded by SEED_fig_6666666_304738_peg_1061.
- N-Acetyl-D-glucosamine(anhydrous)N-Acetylmuramyl-tripeptide + H2O => N-Acetyl-D-glucosamine + 1,6-anhydrous-N-Acetylmuramyl-tripeptide in the cytosol. N-Acetyl-D-glucosamine(anhydrous)N-Acetylmuramyl-tripeptide beta -1,4-N-acetylglucosaminidase, encoded by SEED_fig_6666666_304738_peg_617.
- 1,6-anhydrous-N-Acetylmuramyl-tripeptide + H2O => L-alanine-D-glutamate-meso-2,6-diaminoheptanedioate + 1,6-anhydrous-N-Acetylmuramate in the cytosol. Anhydrous-N-Acetylmuramyl-tripeptide amidase, encoded by SEED_fig_6666666_304738_peg_1061.
- N-Acetyl-D-glucosamine(anhydrous)N-Acetylmuramyl-tetrapeptide + H2O => L-alanine-D-glutamate-meso-2,6-diaminoheptanedioate-D-alanine + N-Acetyl-D-glucosamine(anhydrous)N-Acetylmuramic acid in the periplasm. N-Acetyl-D-glucosamine(anhydrous)N-Acetylmuramyl-tetrapeptide amidase (periplasm), encoded by SEED_fig_6666666_304738_peg_991.
- ATP [cytosol] + H2O [cytosol] + L-alanine-D-glutamate-meso-2,6-diaminoheptanedioate-D-alanine [periplasm] => L-alanine-D-glutamate-meso-2,6-diaminoheptanedioate-D-alanine [cytosol] + ADP [cytosol] + H+ [cytosol] + Phosphate [cytosol]. Tetrapeptide (LalaDgluMdapDala) transport via ABC system (periplasm), encoded by SEED_fig_6666666_304738_peg_3067.
- L-alanine-D-glutamate-meso-2,6-diaminoheptanedioate-D-alanine + ATP + UDP-N-acetylmuramate => ADP + H+ + Phosphate + UDP-N-acetylmuramoyl-L-alanyl-D-gamma-glutamyl-meso-2,6-diaminopimelate-D-alanine in the cytosol. UDP-N-acetylmuramate:L-alanyl-gamma-D-glutamyl-meso-diaminopimelate-D-alanine ligase, encoded by SEED_fig_6666666_304738_peg_2487.
- H2O + UDP-N-acetylmuramoyl-L-alanyl-D-gamma-glutamyl-meso-2,6-diaminopimelate-D-alanine => D-Alanine + UDP-N-acetylmuramoyl-L-alanyl-D-gamma-glutamyl-meso-2,6-diaminopimelate in the cytosol. UDP-N-acetylmuramoyl-L-alanyl-D-gamma-glutamyl-meso-2,6-diaminopimelate-D-alanine L,D-carboxypeptidase, no gene assigned.
- N-Acetyl-D-glucosamine(anhydrous)N-Acetylmuramyl-tetrapeptide [periplasm] + H+ [periplasm] => N-Acetyl-D-glucosamine(anhydrous)N-Acetylmuramyl-tetrapeptide [cytosol] + H+ [cytosol]. GlcNAc-anhMurNAc tetrapeptide transport in via proton symport (periplasm), encoded by SEED_fig_6666666_304738_peg_9.
- N-Acetyl-D-glucosamine(anhydrous)N-Acetylmuramyl-tetrapeptide + H2O => L-alanine-D-glutamate-meso-2,6-diaminoheptanedioate-D-alanine + N-Acetyl-D-glucosamine(anhydrous)N-Acetylmuramic acid in the cytosol. N-Acetyl-D-glucosamine(anhydrous)N-Acetylmuramyl-tetrapeptide amidase, encoded by SEED_fig_6666666_304738_peg_1061.
- N-Acetyl-D-glucosamine(anhydrous)N-Acetylmuramyl-tetrapeptide + H2O => N-Acetyl-D-glucosamine + 1,6-anhydrous-N-Acetylmuramyl-tetrapeptide in the cytosol. N-Acetyl-D-glucosamine(anhydrous)N-Acetylmuramyl-tetrapeptide beta -1,4-N-acetylglucosaminidase, encoded by SEED_fig_6666666_304738_peg_617.
- 1,6-anhydrous-N-Acetylmuramyl-tetrapeptide + H2O => L-alanine-D-glutamate-meso-2,6-diaminoheptanedioate-D-alanine + 1,6-anhydrous-N-Acetylmuramate in the cytosol. Anhydrous-N-Acetylmuramyl-tetrapeptide amidase, encoded by SEED_fig_6666666_304738_peg_1061.
- H2O + Two disacharide linked murein units, pentapeptide crosslinked tetrapeptide (A2pm->D-ala) (middle of chain) => Two linked disacharide pentapeptide and tetrapeptide murein units (uncrosslinked, middle of chain) in the periplasm. Murein D,D-endopeptidase (murein5px4p) (periplasm), encoded by SEED_fig_6666666_304738_peg_1601 or SEED_fig_6666666_304738_peg_2646.
- H2O + Three disacharide linked murein units (tetrapeptide crosslinked tetrapeptide (A2pm->D-ala) & tetrapeptide corsslinked tetrapeptide (A2pm->D-ala)) (middle of chain) => Three disacharide linked murein units (tetrapeptide crosslinked tetrapeptide (A2pm->D-ala), one uncrosslinked tetrapaptide) (middle of chain) in the periplasm. Murein D,D-endopeptidase (murein4px4px4p) (periplasm), encoded by SEED_fig_6666666_304738_peg_1601 or SEED_fig_6666666_304738_peg_2646.
- Three disacharide linked murein units (tetrapeptide crosslinked tetrapeptide (A2pm->D-ala), one uncrosslinked tetrapaptide) (middle of chain) => N-Acetyl-D-glucosamine(anhydrous)N-Acetylmuramyl-tetrapeptide + Two disacharide linked murein units, tetrapeptide corsslinked tetrapeptide (A2pm->D-ala) (middle of chain) in the periplasm. Murein lytic transglycosylase (murein4px4p4p) (periplasm), encoded by SEED_fig_6666666_304738_peg_1117 or SEED_fig_6666666_304738_peg_1605 or SEED_fig_6666666_304738_peg_2248 or SEED_fig_6666666_304738_peg_241 or SEED_fig_6666666_304738_peg_529.
- H2O + Two disacharide linked murein units, tetrapeptide corsslinked tetrapeptide (A2pm->D-ala) (middle of chain) => Two linked disacharide tetrapeptide murein units (uncrosslinked, middle of chain) in the periplasm. Murein D,D-endopeptidase (murein4px4p) (periplasm), encoded by SEED_fig_6666666_304738_peg_1601 or SEED_fig_6666666_304738_peg_2646.
- Two linked disacharide tetrapeptide murein units (uncrosslinked, middle of chain) => 2 N-Acetyl-D-glucosamine(anhydrous)N-Acetylmuramyl-tetrapeptide in the periplasm. Murein lytic transglycosylase (murein4p4p) (periplasm), encoded by SEED_fig_6666666_304738_peg_1117 or SEED_fig_6666666_304738_peg_1605 or SEED_fig_6666666_304738_peg_2248 or SEED_fig_6666666_304738_peg_241 or SEED_fig_6666666_304738_peg_529.
- H2O + Two disacharide linked murein units, tripeptide crosslinked tripeptide (A2pm->A2pm) (middle of chain) => Two linked disacharide tripeptide murein units (uncrosslinked, middle of chain) in the periplasm. Murein L,D-endopeptidase (murein3px3p) (periplasm), encoded by SEED_fig_6666666_304738_peg_1093 or SEED_fig_6666666_304738_peg_157 or SEED_fig_6666666_304738_peg_1949 or SEED_fig_6666666_304738_peg_2447 or SEED_fig_6666666_304738_peg_2924 or SEED_fig_6666666_304738_peg_364.
- Two linked disacharide tripeptide murein units (uncrosslinked, middle of chain) => 2 N-Acetyl-D-glucosamine(anhydrous)N-Acetylmuramyl-tripeptide in the periplasm. Murein lytic transglycosylase (murein3p3p) (periplasm), encoded by SEED_fig_6666666_304738_peg_1117 or SEED_fig_6666666_304738_peg_1605 or SEED_fig_6666666_304738_peg_2248 or SEED_fig_6666666_304738_peg_241 or SEED_fig_6666666_304738_peg_529.
- H2O + Two disacharide linked murein units, pentapeptide corsslinked tripeptide (A2pm->A2pm) (middle of chain) => Two linked disacharide pentapeptide and tripeptide murein units (uncrosslinked, middle of chain) in the periplasm. Murein L,D-endopeptidase (murein5px3p) (periplasm), encoded by SEED_fig_6666666_304738_peg_1093 or SEED_fig_6666666_304738_peg_157 or SEED_fig_6666666_304738_peg_1949 or SEED_fig_6666666_304738_peg_2447 or SEED_fig_6666666_304738_peg_2924 or SEED_fig_6666666_304738_peg_364.